Salvage Pathway in Mus musculus
Subsystem of RAW264_7_without metabolites (mabouelkheirdepauw/modelwithoutmetabolites), a genome-scale metabolic model of Mus musculus. It holds 3 reactions and 2 genes.

1. Adenine phosphoribosyltransferase (ADPT), EC 2.4.2.7, 2.4.2.8
   Adenine + 5-Phospho-alpha-D-ribose 1-diphosphate → AMP + Diphosphate  (cytoplasm)
   Genes: Aprt

2. Guanine phosphoribosyltransferase (GUAPRT), EC 2.4.2.22, 2.4.2.7, 2.4.2.8
   Guanine + 5-Phospho-alpha-D-ribose 1-diphosphate → GMP + Diphosphate  (cytoplasm)
   Genes: Hprt1

3. Hypoxanthine phosphoribosyltransferase (Hypoxanthine) (HXPRT), EC 2.4.2.8
   Hypoxanthine + 5-Phospho-alpha-D-ribose 1-diphosphate → IMP + Diphosphate  (cytoplasm)
   Genes: Hprt1

Genes: Aprt, Hprt1